Galactose metabolism in Lactiplantibacillus plantarum
Subsystem of Lactobacillus plantarum strain LZ95 (Tjmoutinho/Lactobacillus), a genome-scale metabolic model of Lactiplantibacillus plantarum. It holds 16 reactions and 21 genes.
The model file names no subsystems; reactions are grouped by the subsystem or pathway that their identifiers have in BiGG, VMH, KEGG or MetaCyc, so a group may be only a fragment of its pathway.

1. UDPglucose 4-epimerase (rxn00214_c), EC 5.1.3.2
   UDP-glucose ⇌ UDP-galactose  (cytosol)
   Genes: 1590_._175_._peg_._1575 or 1590_._175_._peg_._2329 or 1590_._175_._peg_._2774 or 1590_._175_._peg_._3005

2. UDP-D-galactopyranose furanomutase (rxn00358_c), EC 5.4.99.9
   UDP-galactose ⇌ UDP-D-galacto-1,4-furanose  (cytosol)
   Genes: 1590_._175_._peg_._2299 or 1590_._175_._peg_._2346

3. UTP:alpha-D-galactose-1-phosphate uridylyltransferase (rxn00355_c), EC 2.7.7.10
   UTP + D-Galactose 1-phosphate ⇌ PPi + UDP-galactose  (cytosol)
   Genes: 1590_._175_._peg_._1827 or 1590_._175_._peg_._3004

4. D-Galactose 6-phosphate ketol-isomerase (rxn02318_c), EC 5.3.1.26
   6-Phospho-D-galactose ⇌ D-Tagatose 6-phosphate  (cytosol)
   Genes: 1590_._175_._peg_._3060

5. UTP:D-Tagatose 6-phosphate 1-phosphotransferase (rxn02316_c), EC 2.7.1.11
   UTP + D-Tagatose 6-phosphate ⇌ UDP + H+ + D-Tagatose 1,6-biphosphate  (cytosol)
   Genes: 1590_._175_._peg_._2210 or 1590_._175_._peg_._2481

6. CTP:D-Tagatose 6-phosphate 1-phosphotransferase (rxn02315_c), EC 2.7.1.11
   CTP + D-Tagatose 6-phosphate ⇌ H+ + CDP + D-Tagatose 1,6-biphosphate  (cytosol)
   Genes: 1590_._175_._peg_._2210 or 1590_._175_._peg_._2481

7. ATP:D-tagatose-6-phosphate 1-phosphotransferase (rxn02314_c), EC 2.7.1.11, 2.7.1.144, 2.7.1.56
   ATP + D-Tagatose 6-phosphate ⇌ ADP + H+ + D-Tagatose 1,6-biphosphate  (cytosol)
   Genes: 1590_._175_._peg_._1584 or 1590_._175_._peg_._1747 or (1590_._175_._peg_._2210 or 1590_._175_._peg_._2481) or 1590_._175_._peg_._3006

8. ITP:D-Tagatose 6-phosphate 1-phosphotransferase (rxn02317_c), EC 2.7.1.11
   ITP + D-Tagatose 6-phosphate ⇌ H+ + IDP + D-Tagatose 1,6-biphosphate  (cytosol)
   Genes: 1590_._175_._peg_._2210 or 1590_._175_._peg_._2481

9. Galactitol-1-phosphate:NAD oxidoreductase (rxn03856_c), EC 1.1.1.-, 1.1.1.251
   NAD + Galactitol 1-phosphate ⇌ NADH + H+ + D-Tagatose 6-phosphate  (cytosol)
   Genes: 1590_._175_._peg_._3051 or 1590_._175_._peg_._3051

10. a-galactosidase (stachyose) (rxn02596_c), EC 3.2.1.22
   H2O + Stachyose → Galactose + Melitose  (cytosol)
   Genes: 1590_._175_._peg_._3009

11. melibiose galactohydrolase (rxn00817_c), EC 3.2.1.22
   H2O + Melibiose ⇌ D-Glucose + Galactose  (cytosol)
   Genes: 1590_._175_._peg_._3009

12. ATP:D-galactose 1-phosphotransferase (rxn00808_c), EC 2.7.1.6
   ATP + Galactose ⇌ ADP + H+ + D-Galactose 1-phosphate  (cytosol)
   Genes: 1590_._175_._peg_._3006

13. Raffinose galactohydrolase (rxn00818_c), EC 3.2.1.22
   H2O + Melitose → Sucrose + Galactose  (cytosol)
   Genes: 1590_._175_._peg_._3009

14. sucrose glucohydrolase (rxn00575_c), EC 3.2.1.10, 3.2.1.20, 3.2.1.48
   H2O + Sucrose → D-Glucose + D-Fructose  (cytosol)
   Genes: (1590_._175_._peg_._151 or 1590_._175_._peg_._165 or 1590_._175_._peg_._168) or 1590_._175_._peg_._3139

15. 2-dehydro-3-deoxy-D-galactonate-6-phosphate D-glyceraldehyde-3-phosphate-lyase (pyruvate-forming) (rxn00783_c), EC 4.1.2.21, 4.1.2.55
   2-Dehydro-3-deoxy-D-galactonate 6-phosphate ⇌ Pyruvate + Glyceraldehyde3-phosphate  (cytosol)
   Genes: 1590_._175_._peg_._482

16. rxn03838 (rxn03838_c), EC 3.2.1.22
   H2O + Manninotriose → Galactose + Melibiose  (cytosol)
   Genes: 1590_._175_._peg_._3009